One subsystem of model_1 (rafaefarrukh/BSc_Thesis), a genome-scale metabolic model of an organism or community that the file does not name: 7 reactions and 5 genes.
The model file names no subsystems; reactions are grouped by the subsystem or pathway that their identifiers have in BiGG, VMH, KEGG or MetaCyc, so a group may be only a fragment of its pathway.

1. Allantoinase, EC 3.5.2.5
   Allantoin + H2O => Allantoate + H+  (cytosol)
   Genes: BHNFPM_03961

2. Glutamate dehydrogenase (NAD), EC 1.4.1.2, 1.4.1.3, 1.4.1.4
   L-Glutamate + H2O + NAD+ <=> 2-Oxoglutarate + 2 H+ + NADH + Ammonia  (cytosol)
   Genes: BHNFPM_03862

3. Nitric oxide dioxygenase, EC 1.14.12.17
   NADH + 2 Nitric oxide + 2 O2 => H+ + NAD+ + 2 Nitrate  (cytosol)
   Genes: BHNFPM_00644

4. Nitric oxide dioxygenase, EC 1.14.12.17
   NADPH + 2 Nitric oxide + 2 O2 => H+ + NADP+ + 2 Nitrate  (cytosol)
   Genes: BHNFPM_00644

5. Ureidoglycolate hydrolase, EC 3.5.1.116, 3.5.3.19
   H2O + 2 H+ + (-)-Ureidoglycolate => CO2 + Glyoxylate + 2 Ammonium  (cytosol)

6. Urea carboxylase, EC 6.3.4.6
   ATP + Bicarbonate + Urea <=> ADP + Allophanate + H+ + Phosphate  (cytosol)
   Genes: BHNFPM_00471

7. Allophanate hydrolase, EC 3.5.1.54
   Allophanate + H2O + 3 H+ => 2 CO2 + 2 Ammonium  (cytosol)
   Genes: BHNFPM_00471 or (BHNFPM_00472 and BHNFPM_00471)

Genes: BHNFPM_03961, BHNFPM_00471, BHNFPM_00472, BHNFPM_03862, BHNFPM_00644

Subsystem: Nitrogen metabolism